Automatic model generated with PRIAM (SantosRAC/UNICAMP_RACSMaster): Pyrimidine metabolism
Organism: an organism or community that the file does not name
48 reactions and 49 genes.
The model file names no subsystems; reactions are grouped by the subsystem or pathway that their identifiers have in BiGG, VMH, KEGG or MetaCyc, so a group may be only a fragment of its pathway.

1. UDP diphosphohydrolase (RXN-12197)
   UDP + H2O -> Orthophosphate + UMP + H+  (UNK_COMP)
   Genes: evm_model_KI545873_1_520

2. dATP:uridine 5'-phosphotransferase (R01549)
   Uridine + dATP <-> UMP + dADP  (UNK_COMP)
   Genes: evm_model_KI545862_1_597
   KEGG R01549

3. dGTP:uridine 5'-phosphotransferase (R01880)
   dGTP + Uridine <-> UMP + dGDP  (UNK_COMP)
   Genes: evm_model_KI545862_1_597
   KEGG R01880

4. Uridine triphosphate pyrophosphohydrolase (R00662)
   UTP + H2O <-> UMP + Diphosphate  (UNK_COMP)
   Genes: evm_model_KI545862_1_588
   KEGG R00662

5. UMP:pyrophosphate phosphoribosyltransferase (R00966)
   UMP + Diphosphate <-> 5-Phospho-alpha-D-ribose 1-diphosphate + Uracil  (UNK_COMP)
   Genes: evm_model_KI545851_1_102 or evm_model_KI545895_1_18
   KEGG R00966

6. Uracil hydro-lyase (adding D-ribose 5-phosphate) (R01055)
   D-Ribose 5-phosphate + Uracil <-> Pseudouridine 5'-phosphate + H2O  (UNK_COMP)
   Genes: evm_model_KI545864_1_179
   KEGG R01055

7. Orotidine-5'-phosphate:pyrophosphate phosphoribosyltransferase (R01870)
   Diphosphate + Orotidine 5'-phosphate <-> Orotate + 5-Phospho-alpha-D-ribose 1-diphosphate  (UNK_COMP)
   Genes: evm_model_KI545858_1_132
   KEGG R01870

8. (S)-dihydroorotate:quinone oxidoreductase (R01868)
   Quinone + (S)-Dihydroorotate <-> Orotate + Hydroquinone  (UNK_COMP)
   Genes: evm_model_KI545893_1_173
   KEGG R01868

9. dCTP:uridine 5'-phosphotransferase (R02327)
   dCTP + Uridine <-> UMP + dCDP  (UNK_COMP)
   Genes: evm_model_KI545862_1_597
   KEGG R02327

10. dUTP:uridine 5'-phosphotransferase (R02332)
   dUTP + Uridine <-> UMP + dUDP  (UNK_COMP)
   Genes: evm_model_KI545862_1_597
   KEGG R02332

11. ATP:nucleoside-phosphate phosphotransferase (R00158)
   UMP + ATP -> ADP + UDP  (UNK_COMP)
   Genes: evm_model_KI545855_1_118 or evm_model_KI545861_1_59
   KEGG R00158

12. GTP:uridine 5'-phosphotransferase (R00968)
   GTP + Uridine <-> UMP + GDP  (UNK_COMP)
   Genes: evm_model_KI545862_1_597
   KEGG R00968

13. dTTP:uridine 5'-phosphotransferase (R02097)
   dTTP + Uridine <-> UMP + dTDP  (UNK_COMP)
   Genes: evm_model_KI545862_1_597
   KEGG R02097

14. UTP:uridine 5'-phosphotransferase (R00967)
   UTP + Uridine <-> UMP + UDP  (UNK_COMP)
   Genes: evm_model_KI545862_1_597
   KEGG R00967

15. Orotidine-5'-phosphate carboxy-lyase (R00965)
   Orotidine 5'-phosphate <-> UMP + CO2  (UNK_COMP)
   Genes: evm_model_KI545855_1_97
   KEGG R00965

16. ITP:uridine 5'-phosphotransferase (R00970)
   ITP + Uridine <-> UMP + IDP  (UNK_COMP)
   Genes: evm_model_KI545862_1_597
   KEGG R00970

17. ITP:cytidine 5'-phosphotransferase (R00962)
   Cytidine + ITP <-> IDP + CMP  (UNK_COMP)
   Genes: evm_model_KI545862_1_597
   KEGG R00962

18. dTTP:cytidine 5'-phosphotransferase (R02096)
   Cytidine + dTTP <-> CMP + dTDP  (UNK_COMP)
   Genes: evm_model_KI545862_1_597
   KEGG R02096

19. ATP:nucleoside-diphosphate phosphatransferase (R02093)
   dTDP + ATP -> ADP + dTTP  (UNK_COMP)
   Genes: evm_model_KI545892_1_148 or evm_model_KI545855_1_118 or evm_model_KI545891_1_28
   KEGG R02093

20. dUTP:cytidine 5'-phosphotransferase (R02372)
   Cytidine + dUTP <-> CMP + dUDP  (UNK_COMP)
   Genes: evm_model_KI545862_1_597
   KEGG R02372

21. ATP:nucleoside-diphosphate phosphatransferase (R02331)
   dUDP + ATP -> ADP + dUTP  (UNK_COMP)
   Genes: evm_model_KI545892_1_148 or evm_model_KI545855_1_118 or evm_model_KI545891_1_28
   KEGG R02331

22. dUTP nucleotidohydrolase (R02100)
   dUTP + H2O <-> dUMP + Diphosphate  (UNK_COMP)
   Genes: evm_model_KI545892_1_89 or evm_model_KI545862_1_588
   KEGG R02100

23. 5,10-Methylenetetrahydrofolate:dUMP C-methyltransferase (R02101)
   dUMP + 5,10-Methylenetetrahydrofolate <-> Dihydrofolate + dTMP  (UNK_COMP)
   Genes: evm_model_KI545884_1_298
   KEGG R02101

24. ATP:dTMP phosphotransferase (R02094)
   dTMP + ATP -> ADP + dTDP  (UNK_COMP)
   Genes: evm_model_KI545893_1_182
   KEGG R02094

25. ATP:dTMP phosphotransferase (R02098)
   dUMP + ATP -> ADP + dUDP  (UNK_COMP)
   Genes: evm_model_KI545893_1_182
   KEGG R02098

26. dCMP aminohydrolase (R01663)
   H2O + dCMP <-> dUMP + Ammonia  (UNK_COMP)
   Genes: evm_model_KI545893_1_144
   KEGG R01663

27. 2'-Deoxycytidine diphosphate:oxidized-thioredoxin 2'-oxidoreductase (R02024)
   Oxidized thioredoxin + H2O + dCDP <-> Reduced thioredoxin + CDP  (UNK_COMP)
   Genes: evm_model_KI545853_1_15 or evm_model_KI545866_1_75
   KEGG R02024

28. CDP diphosphohydrolase (RXN-12198)
   CDP + H2O -> Orthophosphate + CMP + H+  (UNK_COMP)
   Genes: evm_model_KI545873_1_520

29. ATP:nucleoside-diphosphate phosphatransferase (R00570)
   CDP + ATP -> ADP + CTP  (UNK_COMP)
   Genes: evm_model_KI545892_1_148 or evm_model_KI545855_1_118 or evm_model_KI545891_1_28
   KEGG R00570

30. 2'-Deoxyuridine 5'-diphosphate:oxidized-thioredoxin (R02018)
   Reduced thioredoxin + UDP -> Oxidized thioredoxin + dUDP + H2O  (UNK_COMP)
   Genes: evm_model_KI545853_1_15 or evm_model_KI545866_1_75
   KEGG R02018

31. ATP:nucleoside-diphosphate phosphatransferase (R02326)
   ATP + dCDP -> ADP + dCTP  (UNK_COMP)
   Genes: evm_model_KI545892_1_148 or evm_model_KI545855_1_118 or evm_model_KI545891_1_28
   KEGG R02326

32. dCTP:cytidine 5'-phosphotransferase (R02371)
   Cytidine + dCTP <-> CMP + dCDP  (UNK_COMP)
   Genes: evm_model_KI545862_1_597
   KEGG R02371

33. dGTP:cytidine 5'-phosphotransferase (R02091)
   dGTP + Cytidine <-> CMP + dGDP  (UNK_COMP)
   Genes: evm_model_KI545862_1_597
   KEGG R02091

34. dATP:cytidine 5'-phosphotransferase (R01548)
   Cytidine + dATP <-> CMP + dADP  (UNK_COMP)
   Genes: evm_model_KI545862_1_597
   KEGG R01548

35. ATP:nucleoside-diphosphate phosphatransferase (R00156)
   UDP + ATP -> ADP + UTP  (UNK_COMP)
   Genes: evm_model_KI545892_1_148 or evm_model_KI545855_1_118 or evm_model_KI545891_1_28
   KEGG R00156

36. UTP diphosphohydrolase (RXN-12196)
   H2O + UTP -> H+ + Orthophosphate + UDP  (UNK_COMP)
   Genes: evm_model_KI545873_1_518 or evm_model_KI545851_1_149 or evm_model_KI545851_1_165 or evm_model_KI545851_1_253 or evm_model_KI545851_1_268 or evm_model_KI545851_1_312 or evm_model_KI545851_1_439 or evm_model_KI545851_1_462 or evm_model_KI545861_1_141 or evm_model_KI545873_1_478 or evm_model_KI545873_1_556 or evm_model_KI545873_1_548 or evm_model_KI545873_1_566 or evm_model_KI545873_1_629 or evm_model_KI545873_1_631 or evm_model_KI545873_1_634 or evm_model_KI545873_1_669 or evm_model_KI545873_1_682 or evm_model_KI545873_1_685 or evm_model_KI545861_1_141 or evm_model_KI545873_1_780 or evm_model_KI545851_1_453 or evm_model_KI545873_1_476 or evm_model_KI545873_1_549

37. UTP:ammonia ligase(ADP-forming) (R00573)
   L-Glutamine + UTP + ATP + H2O -> Orthophosphate + ADP + CTP + L-Glutamate  (UNK_COMP)
   Genes: evm_model_KI545873_1_752
   KEGG R00573

38. UTP:cytidine 5'-phosphotransferase (R00516)
   Cytidine + UTP <-> CMP + UDP  (UNK_COMP)
   Genes: evm_model_KI545862_1_597
   KEGG R00516

39. UTP:ammonia ligase(ADP-forming) (R00571)
   Ammonia + UTP + ATP -> Orthophosphate + ADP + CTP  (UNK_COMP)
   Genes: evm_model_KI545873_1_752
   KEGG R00571

40. ATP:CMP phosphotransferase (R01665)
   ATP + dCMP -> ADP + dCDP  (UNK_COMP)
   Genes: evm_model_KI545852_1_180 or evm_model_KI545855_1_118
   KEGG R01665

41. ATP:cytidine 5'-phosphotransferase (R00513)
   Cytidine + ATP -> ADP + CMP  (UNK_COMP)
   Genes: evm_model_KI545862_1_597
   KEGG R00513

42. Cytidine aminohydrolase (R01878)
   Cytidine + H2O <-> Ammonia + Uridine  (UNK_COMP)
   Genes: evm_model_KI545862_1_489
   KEGG R01878

43. ATP:uridine 5'-phosphotransferase (R00964)
   ATP + Uridine -> UMP + ADP  (UNK_COMP)
   Genes: evm_model_KI545862_1_597
   KEGG R00964

44. ATP:CMP phosphotransferase (R00512)
   CMP + ATP -> ADP + CDP  (UNK_COMP)
   Genes: evm_model_KI545852_1_180 or evm_model_KI545855_1_118
   KEGG R00512

45. (S)-Dihydroorotate amidohydrolase (R01993)
   (S)-Dihydroorotate + H2O <-> N-Carbamoyl-L-aspartate  (UNK_COMP)
   Genes: evm_model_KI545862_1_86
   KEGG R01993

46. Carbamoyl-phosphate:L-aspartate carbamoyltransferase (R01397)
   L-Aspartate + Carbamoyl phosphate <-> Orthophosphate + N-Carbamoyl-L-aspartate  (UNK_COMP)
   Genes: evm_model_KI545852_1_131
   KEGG R01397

47. GTP:cytidine 5'-phosphotransferase (R00517)
   Cytidine + GTP <-> CMP + GDP  (UNK_COMP)
   Genes: evm_model_KI545862_1_597
   KEGG R00517

48. Carbon-dioxide:L-glutamine amido-ligase (ADP-forming, (R00575)
   L-Glutamine + 2 ATP + H2O + HCO3- -> Orthophosphate + 2 ADP + Carbamoyl phosphate + L-Glutamate  (UNK_COMP)
   Genes: evm_model_KI545868_1_94 or evm_model_KI545865_1_9 or evm_model_KI545852_1_131
   KEGG R00575

Genes: evm_model_KI545873_1_518, evm_model_KI545851_1_149, evm_model_KI545851_1_165, evm_model_KI545851_1_253, evm_model_KI545851_1_268, evm_model_KI545851_1_312, evm_model_KI545851_1_439, evm_model_KI545851_1_462, evm_model_KI545861_1_141, evm_model_KI545873_1_478, evm_model_KI545873_1_556, evm_model_KI545873_1_548, evm_model_KI545873_1_566, evm_model_KI545873_1_629, evm_model_KI545873_1_631, evm_model_KI545873_1_634, evm_model_KI545873_1_669, evm_model_KI545873_1_682, evm_model_KI545873_1_685, evm_model_KI545873_1_780, evm_model_KI545851_1_453, evm_model_KI545873_1_476, evm_model_KI545873_1_549, evm_model_KI545873_1_520, evm_model_KI545862_1_597, evm_model_KI545892_1_148, evm_model_KI545855_1_118, evm_model_KI545891_1_28, evm_model_KI545873_1_752, evm_model_KI545852_1_180, evm_model_KI545853_1_15, evm_model_KI545866_1_75, evm_model_KI545862_1_588, evm_model_KI545851_1_102, evm_model_KI545895_1_18, evm_model_KI545858_1_132, evm_model_KI545861_1_59, evm_model_KI545884_1_298, evm_model_KI545893_1_182, evm_model_KI545862_1_489, evm_model_KI545862_1_86, evm_model_KI545864_1_179, evm_model_KI545893_1_173, evm_model_KI545892_1_89, evm_model_KI545868_1_94, evm_model_KI545865_1_9, evm_model_KI545852_1_131, evm_model_KI545855_1_97, evm_model_KI545893_1_144